A KEGG organism pathway
Organism: Pseudomonas syringae CC1557 (Prokaryotes > Bacteria > other Gammaproteobacteria > Pseudomonas)
Genes are placed on KEGG's reference pathway by orthology. The organism may not use every step.

[Genes]
* N018_01660: 5-hydroxymethyluracil DNA glycosylase [K10563; EC 3.2.2.23, 4.2.99.18]
* N018_06080: endonuclease IV [K10773; EC 3.2.2.-, 4.2.99.18]
* N018_00050: 3-methyladenine DNA glycosylase [K01246; EC 3.2.2.20]
* N018_05640: uracil-DNA glycosylase [K03648; EC 3.2.2.27]
* N018_00965: adenine glycosylase [K03575; EC 3.2.2.31]
* N018_22650: 3-methyladenine DNA glycosylase [K03652; EC 3.2.2.21]
* N018_00540: catabolite repression control protein [K01142; EC 3.1.11.2]
* N018_14890: exodeoxyribonuclease III [K01142; EC 3.1.11.2]
* N018_24350: DNA polymerase I [K02335; EC 2.7.7.7]
* N018_19210: ssDNA exonuclease RecJ [K07462; EC 3.1.-.-]
* N018_17180: NAD-dependent DNA ligase LigA [K01972; EC 6.5.1.2]
* N018_01485: NAD-dependent DNA ligase LigB [K01972; EC 6.5.1.2]
* N018_06150: ATP-dependent DNA ligase [K10747; EC 6.5.1.1, 6.5.1.6, 6.5.1.7]

Name of this pathway: Base excision repair - Pseudomonas syringae CC1557
KEGG pathway psyr03410
Class: Genetic Information Processing > Replication and repair
